Model Exported from COBRA Toolbox (emilpaulitz/PCM): Plastoquinone biosynthesis
Organism: Arabidopsis thaliana
5 reactions and 10 genes.

1. L-tyrosine:2-oxoglutarate aminotransferase (R00734), EC 2.6.1.1, 2.6.1.9
   alpha-Ketoglutarate, 2-Oxoglutarate + H+, proton + L-Tyrosine ⇌ Glutamate + 3-(4-Hydroxyphenyl)pyruvate  (chloroplast)
   Genes: ASP5 [AT4G31990] or ASP3 [AT5G11520] or HISN6B [AT1G71920] or HPA1 [AT5G10330] or AAT [AT2G22250]

2. 4-hydroxyphenylpyruvate:oxygen oxidoreductase (hydroxylating,decarboxylating); 1.13.11.27 (R02521)
   O2, oxygen + 3-(4-Hydroxyphenyl)pyruvate → CO2, carbon dioxide + Homogentisate  (chloroplast)
   Genes: PDS1 [AT1G06570]

3. all-trans-nonaprenyl-diphosphate:homogentisate nonaprenyltransferase (decarboxylating); 2.5.1.117 (R08782)
   all-trans-Nonaprenyl diphosphate + Homogentisate ⇌ CO2, carbon dioxide + Diphosphate, Pyrophosphate + 3 H+, proton + 2-Methyl-6-solanyl-1,4-benzoquinol  (chloroplast)
   Genes: HST [AT3G11945]

4. geranylgeranyl-diphosphate:isopentenyl-diphosphate transtransferase (adding 5 isopentenyl units; 2.5.1.85 (R09251)
   3 H+, proton + 5 [PR0101] Isopentenyl_diphosphate + Geranylgeranyl_diphosphate → 5 Diphosphate, Pyrophosphate + all-trans-Nonaprenyl diphosphate  (chloroplast)
   Genes: SPS2 [AT1G17050] or SPS1 [AT1G78510]

5. S-adenosyl-L-methionine:2-methyl-6-solanyl-1,4-benzoquinol C3-methyltransferase (R10709), EC 2.1.1.295
   S-Adenosylmethionine + 2-Methyl-6-solanyl-1,4-benzoquinol → Adenosylhomocysteine + H+, proton + Plastoquinol-9  (chloroplast)
   Genes: APG1 [AT3G63410]